Xylan Metabolism in an organism or community that the file does not name
Subsystem of SRR9205777.asm1 (Gibbons-Lab/2021_microbiome_course_data), a genome-scale metabolic model of an organism or community that the file does not name. It holds 4 reactions and 2 genes.
The model file names no subsystems; reactions are grouped by the subsystem or pathway that their identifiers have in BiGG, VMH, KEGG or MetaCyc, so a group may be only a fragment of its pathway.

1. Alpha-glucuronidase, de-branching xylan
   H2O + Xylan (4 backbone units, 1 glcur side chain) ⇌ D-Glucuronate + Xylotetraose  (cytosol)

2. Exo-xylosidase
   3 H2O + Xylotetraose ⇌ 4 D-Xylose  (cytosol)
   Genes: k141_11_3 or k141_32_114

3. Exo-xylosidase
   2 H2O + Xylotriose ⇌ 3 D-Xylose  (cytosol)
   Genes: k141_11_3 or k141_32_114

4. Exo-xylosidase
   H2O + Xylobiose ⇌ 2 D-Xylose  (cytosol)
   Genes: k141_11_3 or k141_32_114